A KEGG organism pathway
Organism: Chryseobacterium sp. 3008163 (Prokaryotes > Bacteria > Bacteroidota > Chryseobacterium)
Projected from a reference pathway through KEGG orthologs, so not all of it need apply to this organism.
Only part of this genome's gene assignments is listed here.

Reactions
* L-Tyrosine => L-Tyrosyl-tRNA(Tyr). ATP + L-Tyrosine + tRNA(Tyr) <=> AMP + Diphosphate + L-Tyrosyl-tRNA(Tyr) (R02918, EC 6.1.1.1). Catalysed by tyrosyl-tRNA synthetase: EAG08_17120.
* L-Arginine => L-Arginyl-tRNA(Arg). ATP + L-Arginine + tRNA(Arg) <=> AMP + Diphosphate + L-Arginyl-tRNA(Arg) (R03646, EC 6.1.1.19). Catalysed by arginyl-tRNA synthetase: argS (EAG08_07870).
* L-Asparagine => L-Asparaginyl-tRNA(Asn). ATP + L-Asparagine + tRNA(Asn) <=> AMP + Diphosphate + L-Asparaginyl-tRNA(Asn) (R03648, EC 6.1.1.22). Catalysed by asparaginyl-tRNA synthetase: EAG08_15300.
* L-Cysteine => L-Cysteinyl-tRNA(Cys). ATP + L-Cysteine + tRNA(Cys) <=> AMP + Diphosphate + L-Cysteinyl-tRNA(Cys) (R03650, EC 6.1.1.16). Catalysed by cysteinyl-tRNA synthetase: EAG08_08505.
* L-Glutamate => L-Glutamyl-tRNA(Gln). ATP + L-Glutamate + tRNA(Gln) <=> AMP + Diphosphate + L-Glutamyl-tRNA(Gln) (R03651, EC 6.1.1.24). Catalysed by nondiscriminating glutamyl-tRNA synthetase: EAG08_13550.
* L-Glutamine => Glutaminyl-tRNA. ATP + L-Glutamine + tRNA(Gln) <=> AMP + Diphosphate + Glutaminyl-tRNA (R03652, EC 6.1.1.18). Catalysed by glutaminyl-tRNA synthetase: EAG08_05265.
* Glycine => Glycyl-tRNA(Gly). ATP + Glycine + tRNA(Gly) <=> AMP + Diphosphate + Glycyl-tRNA(Gly) (R03654, EC 6.1.1.14). Catalysed by glycyl-tRNA synthetase: EAG08_09965.
* L-Histidine => L-Histidyl-tRNA(His). ATP + L-Histidine + tRNA(His) <=> AMP + Diphosphate + L-Histidyl-tRNA(His) (R03655, EC 6.1.1.21). Catalysed by histidyl-tRNA synthetase: EAG08_19400.
* L-Isoleucine => L-Isoleucyl-tRNA(Ile). ATP + L-Isoleucine + tRNA(Ile) <=> AMP + Diphosphate + L-Isoleucyl-tRNA(Ile) (R03656, EC 6.1.1.5). Catalysed by isoleucyl-tRNA synthetase: EAG08_12920.
* L-Lysine => L-Lysyl-tRNA. ATP + L-Lysine + tRNA(Lys) <=> AMP + Diphosphate + L-Lysyl-tRNA (R03658, EC 6.1.1.6). Catalysed by lysyl-tRNA synthetase, class II: lysS (EAG08_02930).
* L-Methionine => L-Methionyl-tRNA. ATP + L-Methionine + tRNA(Met) <=> AMP + Diphosphate + L-Methionyl-tRNA (R03659, EC 6.1.1.10). Catalysed by methionyl-tRNA synthetase: EAG08_02575.
* L-Methionyl-tRNA + 10-Formyltetrahydrofolate <=> Tetrahydrofolate + N-Formylmethionyl-tRNA (R03940, EC 2.1.2.9). Catalysed by methionyl-tRNA formyltransferase: EAG08_07275.
* L-Proline => L-Prolyl-tRNA(Pro). ATP + L-Proline + tRNA(Pro) <=> AMP + Diphosphate + L-Prolyl-tRNA(Pro) (R03661, EC 6.1.1.15). Catalysed by prolyl-tRNA synthetase: EAG08_03535.
* L-Serine => L-Seryl-tRNA(Ser). ATP + L-Serine + tRNA(Ser) <=> AMP + Diphosphate + L-Seryl-tRNA(Ser) (R03662, EC 6.1.1.11). Catalysed by seryl-tRNA synthetase: EAG08_12635.
* L-Threonine => L-Threonyl-tRNA(Thr). ATP + L-Threonine + tRNA(Thr) <=> AMP + Diphosphate + L-Threonyl-tRNA(Thr) (R03663, EC 6.1.1.3). Catalysed by threonyl-tRNA synthetase: thrS (EAG08_21095).
* L-Tryptophan => L-Tryptophanyl-tRNA(Trp). ATP + L-Tryptophan + tRNA(Trp) <=> AMP + Diphosphate + L-Tryptophanyl-tRNA(Trp) (R03664, EC 6.1.1.2). Catalysed by tryptophanyl-tRNA synthetase: trpS (EAG08_12880).
* L-Valine => L-Valyl-tRNA(Val). ATP + L-Valine + tRNA(Val) <=> AMP + Diphosphate + L-Valyl-tRNA(Val) (R03665, EC 6.1.1.9). Catalysed by valyl-tRNA synthetase: EAG08_15360.
* L-Aspartate => L-Aspartyl-tRNA(Asp). tRNA(Asp) + L-Aspartate + ATP <=> L-Aspartyl-tRNA(Asp) + Diphosphate + AMP (R05577, EC 6.1.1.12). Catalysed by aspartyl-tRNA synthetase: aspS (EAG08_13830).
* L-Glutamate => L-Glutamyl-tRNA(Glu). tRNA(Glu) + L-Glutamate + ATP <=> L-Glutamyl-tRNA(Glu) + Diphosphate + AMP (R05578, EC 6.1.1.24). Catalysed by nondiscriminating glutamyl-tRNA synthetase: EAG08_13550.
* L-Serine => L-Seryl-tRNA(Sec). ATP + L-Serine + tRNA(Sec) <=> AMP + Diphosphate + L-Seryl-tRNA(Sec) (R08218, EC 6.1.1.11). Catalysed by seryl-tRNA synthetase: EAG08_12635.

Other genes on the map
* EAG08_16970: tRNA-Asp [K14221]
* EAG08_09170: tRNA-Glu [K14224]
* EAG08_13770: tRNA-His [K14226]
* EAG08_14150: tRNA-Trp [K14235]

The pathway described above: Aminoacyl-tRNA biosynthesis - Chryseobacterium sp. 3008163
KEGG pathway chrs00970
Class: Genetic Information Processing > Translation
